Galactose metabolism in Flexistipes sinusarabici (strain DSM 4947 / MAS 10)
Subsystem of Path2Models BMID000000140338, a genome-scale metabolic model of Flexistipes sinusarabici (strain DSM 4947 / MAS 10). It holds 9 reactions and 5 genes.
The model assigns no subsystems; reactions are grouped by the KEGG pathway of their KEGG reaction, so a group may be only a fragment of its pathway. Arrows are two-way because the pipeline did not curate directions.

1. alpha-D-Glucose 1-phosphate 1,6-phosphomutase (MNXR34277_i), EC 5.4.2.10, 5.4.2.2, 5.4.2.5, 5.4.2.6, 5.4.2.8
   alpha-D-glucose 6-phosphate(2-) <-> alpha-D-glucose 1-phosphate(2-)  (intracellular)
   Genes: Flexsi_1551
   KEGG R00959

2. UTP:alpha-D-glucose-1-phosphate uridylyltransferase (MNXR37123_i), EC 2.7.7.9
   H(+) + diphosphate(3-) + UDP-D-glucose(2-) <-> H(+) + UTP (3-) + alpha-D-glucose 1-phosphate(2-)  (intracellular)
   Genes: Flexsi_1892
   KEGG R00289

3. UTP:D-Tagatose 6-phosphate 1-phosphotransferase (MNXR59464_i), EC 2.7.1.11
   2 H(+) + D-tagatose 1,6-bisphosphate + UDP <-> UTP (3-) + D-tagatofuranose 6-phosphate(2-)  (intracellular)
   Genes: Flexsi_1085
   KEGG R03238

4. ATP:D-tagatose-6-phosphate 1-phosphotransferase (MNXR4173_i), EC 2.7.1.11, 2.7.1.144, 2.7.1.145, 2.7.1.56
   H(+) + D-tagatose 1,6-bisphosphate + ADP <-> ATP + D-tagatofuranose 6-phosphate(2-)  (intracellular)
   Genes: Flexsi_1085
   KEGG R03236

5. CTP:D-Tagatose 6-phosphate 1-phosphotransferase (MNXR59463_i), EC 2.7.1.11
   2 H(+) + D-tagatose 1,6-bisphosphate + CDP <-> CTP(3-) + D-tagatofuranose 6-phosphate(2-)  (intracellular)
   Genes: Flexsi_1085
   KEGG R03237

6. ITP:D-Tagatose 6-phosphate 1-phosphotransferase (MNXR59465_i), EC 2.7.1.11
   2 H(+) + D-tagatose 1,6-bisphosphate + IDP <-> ITP(3-) + D-tagatofuranose 6-phosphate(2-)  (intracellular)
   Genes: Flexsi_1085
   KEGG R03239

7. ATP:alpha-D-glucose 6-phosphotransferase (MNXR14890_i), EC 2.7.1.1, 2.7.1.2
   H(+) + alpha-D-glucose 6-phosphate(2-) + ADP <-> ATP + alpha-D-glucose  (intracellular)
   Genes: Flexsi_1063
   KEGG R01786

8. alpha-D-Glucose 6-phosphate phosphohydrolase (MNXR14892_i), EC 3.1.3.9
   H2O + alpha-D-glucose 6-phosphate(2-) <-> phosphate + alpha-D-glucose  (intracellular)
   Genes: Flexsi_1063
   KEGG R01788

9. UDP-glucose 4-epimerase (MNXR55998_i), EC 5.1.3.2
   UDP-D-glucose(2-) <-> UDP-alpha-D-galactose  (intracellular)
   Genes: Flexsi_0394
   KEGG R00291